AGORA 1.03 Scardovia inopinata F0304: Phenylalanine metabolism
Organism: Scardovia inopinata F0304
10 reactions and 12 genes.

reaction | equation | compartment | EC | gene rule | PMID
3-deoxy-D-arabino-heptulosonate 7-phosphate synthetase | D-Erythrose 4-phosphate + H2O + Phosphoenolpyruvate => 2-Dehydro-3-deoxy-D-arabino-heptonate 7-phosphate + phosphate | cytosol | 2.5.1.54 | unknown genes and g.2728.peg.458 | -
3-dehydroquinate synthase | 2-Dehydro-3-deoxy-D-arabino-heptonate 7-phosphate => 3-Dehydroquinate + phosphate | cytosol | 4.2.3.4 | g.2728.peg.1135 | -
3-dehydroquinate dehydratase, irreversible | 3-Dehydroquinate => 3-Dehydroshikimate + H2O | cytosol | 4.2.1.10 | g.2728.peg.1316 | -
shikimate dehydrogenase | 3-Dehydroshikimate + H+ + NADPH <=> NADP+ + Shikimate | cytosol | 1.1.1.25, 1.1.1.282 | g.2728.peg.1131 | -
shikimate kinase | ATP + Shikimate => ADP + H+ + Shikimate 5-phosphate | cytosol | 2.7.1.71 | 641146.3.peg.711 | -
3-phosphoshikimate 1-carboxyvinyltransferase | Phosphoenolpyruvate + Shikimate 5-phosphate <=> 5-O-(1-Carboxyvinyl)-3-phosphoshikimate + phosphate | cytosol | 2.5.1.19 | 641146.3.peg.665 | -
chorismate synthase | 5-O-(1-Carboxyvinyl)-3-phosphoshikimate => chorismate + phosphate | cytosol | 4.2.3.5 | 641146.3.peg.710 | -
L-arogenate:2-oxoglutarate aminotransferase | L-Arogenate + Oxaloacetate <=> L-aspartate(1-) + Prephenate | cytosol | - | 641146.3.peg.1138 or 641146.3.peg.1269 or 641146.3.peg.358 or 641146.3.peg.951 | -
Phenylalanine Transaminase | 2-Oxoglutarate + L-phenylalanine <=> L-glutamate(1-) + keto-phenylpyruvate | cytosol | 2.6.1.1, 2.6.1.5, 2.6.1.57 | 641146.3.peg.358 | -
L-Phenylalanine Carboxy-Lyase | H+ + L-phenylalanine => CO2 + 2-phenylethanaminium | cytosol | 4.1.1.28, 4.1.1.53 | g.2728.peg.552 | -

Genes: 641146.3.peg.710, g.2728.peg.458, g.2728.peg.1135, g.2728.peg.1316, 641146.3.peg.1138, 641146.3.peg.1269, 641146.3.peg.358, 641146.3.peg.951, g.2728.peg.552, 641146.3.peg.665, g.2728.peg.1131, 641146.3.peg.711